Methane metabolism in an organism or community that the file does not name
Subsystem of Sedimentibacter.8_gf (freiburgermsu/MSCommunity), a genome-scale metabolic model of an organism or community that the file does not name. It holds 4 reactions and 3 genes.
The model file names no subsystems; reactions are grouped by the subsystem or pathway that their identifiers have in BiGG, VMH, KEGG or MetaCyc, so a group may be only a fragment of its pathway.

- GSH + Formaldehyde ⇌ S-(Hydroxymethyl)glutathione in the cytosol. S-(hydroxymethyl)glutathione synthase (EC 4.4.1.22), no gene assigned.
- ATP + D-fructose-6-phosphate → ADP + H+ + D-fructose-1,6-bisphosphate in the cytosol. ATP:D-fructose-6-phosphate 1-phosphotransferase (EC 2.7.1.11), encoded by fde5fbd4507f68a2eabc92fb449d9965_58.
- H2O + D-fructose-1,6-bisphosphate → Phosphate + D-fructose-6-phosphate in the cytosol. D-Fructose-1,6-bisphosphate 1-phosphohydrolase (EC 3.1.3.11), encoded by fde5fbd4507f68a2eabc92fb449d9965_307.
- D-fructose-1,6-bisphosphate ⇌ Glycerone-phosphate + Glyceraldehyde3-phosphate in the cytosol. D-fructose-1,6-bisphosphate D-glyceraldehyde-3-phosphate-lyase (glycerone-phosphate-forming) (EC 4.1.2.13), encoded by fde5fbd4507f68a2eabc92fb449d9965_1386.